1896971.0 (lanl/friendlyNets): Glycine, serine and threonine metabolism
Organism: Azospirillum sp. 47_25
7 reactions and 4 genes.
The model file names no subsystems; reactions are grouped by the subsystem or pathway that their identifiers have in BiGG, VMH, KEGG or MetaCyc, so a group may be only a fragment of its pathway.

reaction | equation | compartment | EC | gene rule | PMID
5,10-Methylenetetrahydrofolate:glycine hydroxymethyltransferase | 5-10-Methylenetetrahydrofolate + H2O + Glycine <-> Tetrahydrofolate + L-Serine | cytosol | 2.1.2.1 | OLA81145.1 | -
L-serine ammonia-lyase | L-Serine -> NH3 + Pyruvate | cytosol | 4.2.1.13, 4.3.1.17, 4.3.1.19 | OLA79152.1 and OLA79152.1 | -
L-Aspartate-4-semialdehyde:NADP+ oxidoreductase (phosphorylating) | 4-Phospho-L-aspartate + NADPH + H+ -> L-Aspartate4-semialdehyde + NADP + Phosphate | cytosol | 1.2.1.11 | OLA79523.1 | -
choline dehydrogenase | Choline + NAD <-> Betaine aldehyde + NADH + H+ | cytosol | 1.1.1.1 | OLA81290.1 | -
L-Homoserine:NAD+ oxidoreductase | L-Homoserine + NAD -> NADH + H+ + L-Aspartate4-semialdehyde | cytosol | 1.1.1.3 | - | -
Succinyl-CoA:glycine C-succinyl-transferase(decarboxylating) | Glycine + H+ + Succinyl-CoA -> CoA + CO2 + 5-Aminolevulinate | cytosol | 2.3.1.37 | - | -
CYSTAGLY-RXN | (2R)-2-azaniumyl-4-{[(2R)-2-azaniumyl-2-carboxylatoethyl]sulfanyl}butanoate + H2O -> NH3 + L-Cysteine + 2-Oxobutyrate | cytosol | - | - | -

Genes: OLA79152.1, OLA81145.1, OLA79523.1, OLA81290.1